Methane metabolism in Escherichia coli 97 0007
Subsystem of AGORA2 Escherichia coli 97 0007, a genome-scale metabolic model of Escherichia coli 97 0007, version 2.01. It holds 5 reactions and 6 genes.

1. 6-phospho-3-hexuloisomerase, EC 5.3.1.27
   D-arabino-6-Phospho-hex-3-ulose <=> D-Fructose 6-phosphate  (cytosol)
   Genes: BD66_RS04475 or WP_001149589.1

2. alpha,beta-Dihydroxyethyl-TPP:formaldehyde glycolaldehydetransferase
   alpha,beta-Dihydroxyethyl-ThDP + formaldehyde <=> glycerone + proton + Thiamine diphosphate  (cytosol)
   Genes: WP_000006821.1

3. D-Xylulose-5-phosphate:formaldehyde glycolaldehydetransferase
   formaldehyde + D-xylulose 5-phosphate(2-) <=> glycerone + Glyceraldehyde 3-phosphate  (cytosol)
   Genes: WP_000006821.1

4. formaldehyde dehydrogenase, EC 1.1.1, 1.1.1.284
   hydroxymethylglutathione + Nicotinamide adenine dinucleotide <=> S-formylglutathionate(1-) + proton + Nicotinamide adenine dinucleotide - reduced  (cytosol)
   Genes: WP_000842102.1 or BD66_RS21030

5. S-(hydroxymethyl)glutathione:NADP+ oxidoreductase, EC 1.1.1.284
   S-(hydroxymethyl)glutathione(1-) + Nicotinamide adenine dinucleotide phosphate <=> S-formylglutathionate(1-) + proton + Nicotinamide adenine dinucleotide phosphate - reduced  (cytosol)
   Genes: WP_000646142.1 or (WP_000842102.1 or BD66_RS21030)

Genes: BD66_RS04475, WP_001149589.1, WP_000006821.1, WP_000842102.1, BD66_RS21030, WP_000646142.1